One subsystem of 61171.0 (lanl/friendlyNets), a genome-scale metabolic model of Holdemania filiformis: 16 reactions and 40 genes.
The model file names no subsystems; reactions are grouped by the subsystem or pathway that their identifiers have in BiGG, VMH, KEGG or MetaCyc, so a group may be only a fragment of its pathway.

reaction | equation | compartment | EC | gene rule | PMID
ATP:oxaloacetate carboxy-lyase (transphosphorylating;phosphoenolpyruvate-forming) | Oxaloacetate + ATP → CO2 + Phosphoenolpyruvate + ADP | cytosol | 4.1.1.49 | WP_270191382.1 | -
2-phospho-D-glycerate hydro-lyase (phosphoenolpyruvate-forming) | 2-Phospho-D-glycerate ⇌ H2O + Phosphoenolpyruvate | cytosol | 4.2.1.11 | WP_117893668.1 | -
Salicin 6-phosphate glucohydrolase | H2O + Salicin-6P → beta-D-Glucose 6-phosphate + Saligenin | cytosol | 3.2.1.86 | WP_270191816.1 or WP_270191026.1 or WP_270192139.1 or WP_039864942.1 or WP_270191274.1 or WP_270191837.1 or WP_270190697.1 or WP_270191606.1 or WP_270190521.1 or WP_270191900.1 or WP_270191589.1 or WP_270191520.1 or WP_270190511.1 or WP_270190479.1 or WP_270192153.1 or WP_270191454.1 or WP_270191612.1 or WP_270190270.1 or WP_270191605.1 or WP_270192122.1 or WP_270190024.1 or WP_270191440.1 | -
beta-D-Glucose 6-phosphate ketol-isomerase | beta-D-Glucose 6-phosphate ⇌ D-fructose-6-phosphate | cytosol | 5.3.1.9 | WP_270191027.1 or WP_006058770.1 | -
D-Glyceraldehyde-3-phosphate:NAD+ oxidoreductase(phosphorylating) | Glyceraldehyde3-phosphate + NAD + Phosphate ⇌ 1,3-Bisphospho-D-glycerate + NADH + H+ | cytosol | 1.2.1.12, 1.2.1.59 | WP_270191949.1 | -
ATP:3-phospho-D-glycerate 1-phosphotransferase | ATP + 3-Phosphoglycerate ⇌ ADP + 1,3-Bisphospho-D-glycerate | cytosol | 2.7.2.3 | WP_006057613.1 | -
(S)-Lactate:NAD+ oxidoreductase | NAD + L-Lactate ⇌ NADH + Pyruvate + H+ | cytosol | 1.1.1.27 | WP_270191999.1 or WP_270192005.1 | -
ATP:pyruvate 2-O-phosphotransferase | ATP + Pyruvate → ADP + Phosphoenolpyruvate + H+ | cytosol | 2.7.1.40 | WP_039864319.1 | -
pyruvate:ferredoxin 2-oxidoreductase (CoA-acetylating) | CoA + Pyruvate + 2 Oxidizedferredoxin → CO2 + Acetyl-CoA + H+ + 2 Reducedferredoxin | cytosol | 1.2.7.-, 1.2.7.1 | WP_270190662.1 or WP_270190663.1 or WP_270190662.1 or WP_270190663.1 | -
D-glyceraldehyde-3-phosphate aldose-ketose-isomerase | Glyceraldehyde3-phosphate ⇌ Glycerone-phosphate | cytosol | 5.3.1.1 | WP_072685685.1 | -
Arbutin 6-phosphate glucohydrolase | H2O + Arbutin-6P → Quinol + beta-D-Glucose 6-phosphate | cytosol | 3.2.1.86 | WP_270191816.1 or WP_270191026.1 or WP_270192139.1 or WP_039864942.1 or WP_270191274.1 or WP_270191837.1 or WP_270190697.1 or WP_270191606.1 or WP_270190521.1 or WP_270191900.1 or WP_270191589.1 or WP_270191520.1 or WP_270190511.1 or WP_270190479.1 or WP_270192153.1 or WP_270191454.1 or WP_270191612.1 or WP_270190270.1 or WP_270191605.1 or WP_270192122.1 or WP_270190024.1 or WP_270191440.1 | -
2-Phospho-D-glycerate 2,3-phosphomutase | 2-Phospho-D-glycerate ⇌ 3-Phosphoglycerate | cytosol | 5.4.2.1, 5.4.2.11, 5.4.2.12 | WP_006057848.1 | -
Ethanol:NAD+ oxidoreductase | Ethanol + NAD ⇌ NADH + H+ + Acetaldehyde | cytosol | 1.1.1.1, 1.1.1.71 | WP_270191390.1 or WP_270190562.1 | -
Acetaldehyde:NAD+ oxidoreductase | H2O + NAD + Acetaldehyde → NADH + Acetate + 2 H+ | cytosol | 1.2.1.3, 1.2.1.5 | WP_006060066.1 | -
Acetate:CoA ligase (ADP-forming) | Acetate + ATP + CoA → ADP + Phosphate + Acetyl-CoA | cytosol | 6.2.1.13 | WP_006059197.1 | -
D-glucose 1-epimerase | D-Glucose ⇌ beta-D-Glucose | cytosol | 5.1.3.3 | WP_270191774.1 | -

Genes: WP_270191382.1, WP_006059197.1, WP_039864319.1, WP_270191816.1, WP_270191026.1, WP_270192139.1, WP_039864942.1, WP_270191274.1, WP_270191837.1, WP_270190697.1, WP_270191606.1, WP_270190521.1, WP_270191900.1, WP_270191589.1, WP_270191520.1, WP_270190511.1, WP_270190479.1, WP_270192153.1, WP_270191454.1, WP_270191612.1, WP_270190270.1, WP_270191605.1, WP_270192122.1, WP_270190024.1, WP_270191440.1, WP_270191949.1, WP_006060066.1, WP_270191027.1, WP_006058770.1, WP_270191999.1, WP_270192005.1, WP_072685685.1, WP_006057613.1, WP_006057848.1, WP_270191390.1, WP_270190562.1, WP_117893668.1, WP_270191774.1, WP_270190662.1, WP_270190663.1

Subsystem: Glycolysis / Gluconeogenesis